One subsystem of Nostoc-punctiforme (paromita98/RECONSTRUCTION-OF-GENOME-SCALE-METABOLIC-MODEL), a genome-scale metabolic model of Nostoc punctiforme: 13 reactions and 1 gene.

reaction | equation | compartment | EC | gene rule | PMID
Adenosine:phosphate alpha-D-ribosyltransferase | Phosphate + Adenosine <-> Adenine + Ribose 1-phosphate | cytosol | 2.4.2.1 | NC_010628_1_89996_89238 | -
Deoxyadenosine:orthophosphate ribosyltransferase | Phosphate + Deoxyadenosine <-> Adenine + deoxyribose-1-phosphate | cytosol | 2.4.2.1 | NC_010628_1_89996_89238 | -
Deoxyguanosine:orthophosphate ribosyltransferase | Phosphate + Deoxyguanosine <-> Guanine + deoxyribose-1-phosphate | cytosol | 2.4.2.1 | NC_010628_1_89996_89238 | -
GMP:diphosphate 5-phospho-alpha-D-ribosyltransferase | PRPP + Guanine -> PPi + H+ + GMP | cytosol | 2.4.2.7 | - | -
guanosine:phosphate alpha-D-ribosyltransferase | Phosphate + Guanosine <-> Ribose 1-phosphate + Guanine | cytosol | 2.4.2.1 | NC_010628_1_89996_89238 | -
inosine:phosphate alpha-D-ribosyltransferase | Phosphate + Inosine <-> Ribose 1-phosphate + HYXN | cytosol | 2.4.2.1 | NC_010628_1_89996_89238 | -
Deoxyinosine:orthophosphate ribosyltransferase | Phosphate + Deoxyinosine <-> HYXN + deoxyribose-1-phosphate | cytosol | 2.4.2.1 | NC_010628_1_89996_89238 | -
deoxyuridine:orthophosphate 2-deoxy-D-ribosyltransferase | Phosphate + Deoxyuridine <-> Uracil + deoxyribose-1-phosphate | cytosol | 2.4.2.1 | NC_010628_1_89996_89238 | -
purine-nucleoside:phosphate ribosyltransferase | Phosphate + Nebularine <-> Ribose 1-phosphate + Purine | cytosol | 2.4.2.1 | NC_010628_1_89996_89238 | -
N-Ribosylnicotinamide:orthophosphate ribosyltransferase | Phosphate + N-Ribosylnicotinamide -> H+ + Ribose 1-phosphate + Nicotinamide | cytosol | 2.4.2.1 | NC_010628_1_89996_89238 | -
Nicotinate D-ribonucleoside:orthophosphate ribosyltransferase | Phosphate + Nicotinate D-ribonucleoside -> H+ + Ribose 1-phosphate + Niacin | cytosol | 2.4.2.1 | NC_010628_1_89996_89238 | -
Xanthosine:orthophosphate ribosyltransferase | Phosphate + Xanthosine -> Ribose 1-phosphate + XAN | cytosol | 2.4.2.1 | NC_010628_1_89996_89238 | -
XMP:pyrophosphate phosphoribosyltransferase | PRPP + XAN -> PPi + H+ + XMP | cytosol | 2.4.2.8 | - | -

Subsystem: xanthine and xanthosine salvage